One subsystem of SRR9274816.asm1 (Gibbons-Lab/2021_microbiome_course_data), a genome-scale metabolic model of an organism or community that the file does not name: 4 reactions and 2 genes.
The model file names no subsystems; reactions are grouped by the subsystem or pathway that their identifiers have in BiGG, VMH, KEGG or MetaCyc, so a group may be only a fragment of its pathway.

1. CMCBTFL
   Carboxymycobactin T (R=8 carbon, final carbon is carboxyl group) [cytosol] + Iron (Fe3+) [extracellular space] => Iron(III) chelated carboxymycobactin T (R=8 carbon, final carbon is carboxyl group) [cytosol]
   Genes: k141_48_99

2. CMCBTFU
   Iron(III) chelated carboxymycobactin T (R=8 carbon, final carbon is carboxyl group) => Carboxymycobactin T (R=8 carbon, final carbon is carboxyl group) + Iron (Fe3+) + H+  (cytosol)
   Genes: k141_48_99

3. Formyl coa hydrolase, EC 3.1.2.10
   Formyl-CoA(4-) + H2O => CoA + Formate + H+  (cytosol)
   Genes: k141_44_259

4. FORMCOAL
   ATP + CoA + Formate <=> AMP + Formyl-CoA(4-) + Diphosphate  (cytosol)

Subsystem: Redox Metabolism